Drug metabolism - other enzymes in Bifidobacteriaceae bacterium NR026
Subsystem of 2026098.4 (emmamglass/Gardnerella_Pangenome), a genome-scale metabolic model of Bifidobacteriaceae bacterium NR026. It holds 6 reactions and 4 genes.
The model file names no subsystems; reactions are grouped by the subsystem or pathway that their identifiers have in BiGG, VMH, KEGG or MetaCyc, so a group may be only a fragment of its pathway.
Identifiers like gvg:HMPREF0421_20441 are KEGG genes, often of other species, which seem to stand in for this genome's matching genes.

1. 6-Methylthiopurine 5'-Monophosphate Ribonucleotide:Diphosphate Phospho-D-Ribosyltransferase, EC 2.4.2.8
   6-Methylmercaptopurine + PRPP ⇌ 6-Methylthioinosine-5'-monophosphate + PPi + H+  (cytosol)
   Genes: gvg:HMPREF0421_20441

2. 6-Thioinosine 5'-Monophosphate:Diphosphate Phospho-D-Ribosyltransferase, EC 2.4.2.8
   Mercaptopurine + PRPP ⇌ 6-Thioinosine 5'-monophosphate + PPi + H+  (cytosol)
   Genes: gvg:HMPREF0421_20441

3. 6-thioinosine 5'-monophosphate:NAD+ oxidoreductase, EC 1.1.1.205
   H2O + NAD + 6-Thioinosine 5'-monophosphate ⇌ 6-Thioxanthine 5'-monophosphate + NADH + H+  (cytosol)
   Genes: gvg:HMPREF0421_20943

4. 6-Thioxanthine 5'-Monophosphate:L-Glutamine Amido-Ligase (Amp-Forming), EC 6.3.5.2
   H2O + ATP + L-Glutamine + 6-Thioxanthine 5'-monophosphate ⇌ 6-Thioguanosine monophosphate + PPi + AMP + L-Glutamate + 3 H+  (cytosol)
   Genes: gvh:HMPREF9231_0973

5. 6-Thioguanosine Monophosphate:Diphosphate Phospho-D-Ribosyltransferase, EC 2.4.2.8
   Thioguanine + PRPP ⇌ 6-Thioguanosine monophosphate + PPi + H+  (cytosol)
   Genes: gvg:HMPREF0421_20441

6. 5-fluorouridine:phosphate alpha-D-ribosyltransferase, EC 2.4.2.3
   5-FU + Ribose 1-phosphate → 5-Fluorouridine + Phosphate  (cytosol)
   Genes: psyt:DSAG12_03462